Pentose Phosphate Pathway in Saccharomyces cerevisiae S288C
Subsystem of model (rangel10/tesis-repo), a genome-scale metabolic model of Saccharomyces cerevisiae S288C. It holds 13 reactions and 16 genes.

- ATP + Deoxyribose => 2-Deoxy-D-ribose 5-phosphate + ADP + H+ in the cytosol. Deoxyribokinase (EC 2.7.1.15), encoded by RBK1 [YCR036W].
- D-Glucose 6-phosphate + NADP+ => 6-phospho-D-glucono-1,5-lactone + H+ + NADPH in the endoplasmic reticulum. Glucose 6 phosphate dehydrogenase  endoplasmic reticulum (EC 1.1.1.363, 1.1.1.49), no gene assigned.
- Alpha-D-Ribose 1-phosphate <=> Alpha-D-Ribose 5-phosphate in the cytosol. Phosphopentomutase (EC 5.4.2, 5.4.2.2, 5.4.2.7), encoded by PGM1 [YKL127W] or PGM2 [YMR105C].
- Alpha-D-Ribose 5-phosphate <=> D-Ribulose 5-phosphate in the cytosol. Ribose-5-phosphate isomerase (EC 5.3.1.6), encoded by RKI1 [YOR095C].
- D-Ribulose 5-phosphate <=> D-Xylulose 5-phosphate in the cytosol. Ribulose 5-phosphate 3-epimerase (EC 5.1.3.1), encoded by RPE1 [YJL121C].
- Alpha-D-Ribose 5-phosphate + D-Xylulose 5-phosphate <=> Glyceraldehyde 3-phosphate + Sedoheptulose 7-phosphate in the cytosol. Transketolase (EC 2.2.1.1), encoded by TKL2 [YBR117C] or TKL1 [YPR074C].
- Glyceraldehyde 3-phosphate + Sedoheptulose 7-phosphate <=> D-Fructose 6-phosphate + D-Erythrose 4-phosphate in the cytosol. Transaldolase (EC 2.2.1.2), encoded by TAL1 [YLR354C] or NQM1 [YGR043C].
- D-Erythrose 4-phosphate + D-Xylulose 5-phosphate <=> D-Fructose 6-phosphate + Glyceraldehyde 3-phosphate in the cytosol. Transketolase (EC 2.2.1.1), encoded by TKL1 [YPR074C] or TKL2 [YBR117C].
- D-Glucose 1-phosphate <=> D-Glucose 6-phosphate in the cytosol. Phosphoglucomutase (EC 5.4.2.2, 5.4.2.5, 5.4.2.8), encoded by PGM1 [YKL127W] or PGM2 [YMR105C].
- D-Glucose 6-phosphate + NADP+ => 6-phospho-D-glucono-1,5-lactone + H+ + NADPH in the cytosol. Glucose 6-phosphate dehydrogenase (EC 1.1.1.363, 1.1.1.49), encoded by ZWF1 [YNL241C].
- 6-phospho-D-glucono-1,5-lactone + H2O => 6-Phospho-D-gluconate + H+ in the cytosol. 6-phosphogluconolactonase (EC 3.1.1.31), encoded by SOL1 [YNR034W] or SOL3 [YHR163W] or SOL4 [YGR248W] or SOL2 [YCR073W_A].
- 6-Phospho-D-gluconate + NADP+ => CO2 + NADPH + D-Ribulose 5-phosphate in the cytosol. Phosphogluconate dehydrogenase (EC 1.1.1.351, 1.1.1.44), encoded by GND2 [YGR256W] or GND1 [YHR183W].
- ATP + D-Ribose => ADP + H+ + Alpha-D-Ribose 5-phosphate in the cytosol. Ribokinase (EC 2.7.1.15), encoded by RBK1 [YCR036W].